# Aminoacyl-tRNA biosynthesis - Yersinia pestis Nepal516 (biovar Antiqua)
KEGG pathway ypn00970
Organism: Yersinia pestis Nepal516 (biovar Antiqua) (Prokaryotes > Bacteria > Enterobacteria > Yersinia)
Projected from a reference pathway through KEGG orthologs, so not all of it need apply to this organism.
Class: Genetic Information Processing > Translation

Reactions:
L-Tyrosine => L-Tyrosyl-tRNA(Tyr). ATP + L-Tyrosine + tRNA(Tyr) <=> AMP + Diphosphate + L-Tyrosyl-tRNA(Tyr) (R02918, EC 6.1.1.1). Catalysed by tyrosyl-tRNA synthetase: YPN_1826.
L-Alanine => L-Alanyl-tRNA. ATP + L-Alanine + tRNA(Ala) <=> AMP + Diphosphate + L-Alanyl-tRNA (R03038, EC 6.1.1.7). Catalysed by alanyl-tRNA synthetase: YPN_0789.
L-Arginine => L-Arginyl-tRNA(Arg). ATP + L-Arginine + tRNA(Arg) <=> AMP + Diphosphate + L-Arginyl-tRNA(Arg) (R03646, EC 6.1.1.19). Catalysed by arginyl-tRNA synthetase: YPN_1523.
L-Asparagine => L-Asparaginyl-tRNA(Asn). ATP + L-Asparagine + tRNA(Asn) <=> AMP + Diphosphate + L-Asparaginyl-tRNA(Asn) (R03648, EC 6.1.1.22). Catalysed by asparaginyl-tRNA synthetase: YPN_2565.
L-Cysteine => L-Cysteinyl-tRNA(Cys). ATP + L-Cysteine + tRNA(Cys) <=> AMP + Diphosphate + L-Cysteinyl-tRNA(Cys) (R03650, EC 6.1.1.16). Catalysed by cysteinyl-tRNA synthetase: YPN_1017.
L-Glutamine => Glutaminyl-tRNA. ATP + L-Glutamine + tRNA(Gln) <=> AMP + Diphosphate + Glutaminyl-tRNA (R03652, EC 6.1.1.18). Catalysed by glutaminyl-tRNA synthetase: YPN_1116.
Glycine => Glycyl-tRNA(Gly). ATP + Glycine + tRNA(Gly) <=> AMP + Diphosphate + Glycyl-tRNA(Gly) (R03654, EC 6.1.1.14). Catalysed by glycyl-tRNA synthetase alpha chain: YPN_3718; glycyl-tRNA synthetase beta chain: YPN_3717.
L-Histidine => L-Histidyl-tRNA(His). ATP + L-Histidine + tRNA(His) <=> AMP + Diphosphate + L-Histidyl-tRNA(His) (R03655, EC 6.1.1.21). Catalysed by histidyl-tRNA synthetase: YPN_1260.
L-Isoleucine => L-Isoleucyl-tRNA(Ile). ATP + L-Isoleucine + tRNA(Ile) <=> AMP + Diphosphate + L-Isoleucyl-tRNA(Ile) (R03656, EC 6.1.1.5). Catalysed by isoleucyl-tRNA synthetase: YPN_0347.
L-Leucine => L-Leucyl-tRNA. ATP + L-Leucine + tRNA(Leu) <=> AMP + Diphosphate + L-Leucyl-tRNA (R03657, EC 6.1.1.4). Catalysed by leucyl-tRNA synthetase: YPN_1095.
L-Lysine => L-Lysyl-tRNA. ATP + L-Lysine + tRNA(Lys) <=> AMP + Diphosphate + L-Lysyl-tRNA (R03658, EC 6.1.1.6). Catalysed by lysyl-tRNA synthetase, class II: YPN_3087.
L-Methionine => L-Methionyl-tRNA. ATP + L-Methionine + tRNA(Met) <=> AMP + Diphosphate + L-Methionyl-tRNA (R03659, EC 6.1.1.10). Catalysed by methionyl-tRNA synthetase: YPN_2458.
L-Methionyl-tRNA + 10-Formyltetrahydrofolate <=> Tetrahydrofolate + N-Formylmethionyl-tRNA (R03940, EC 2.1.2.9). Catalysed by methionyl-tRNA formyltransferase: YPN_3828.
L-Phenylalanine => L-Phenylalanyl-tRNA(Phe). ATP + L-Phenylalanine + tRNA(Phe) <=> AMP + Diphosphate + L-Phenylalanyl-tRNA(Phe) (R03660, EC 6.1.1.20). Catalysed by phenylalanyl-tRNA synthetase alpha chain: YPN_1883; phenylalanyl-tRNA synthetase beta chain: YPN_1882.
L-Proline => L-Prolyl-tRNA(Pro). ATP + L-Proline + tRNA(Pro) <=> AMP + Diphosphate + L-Prolyl-tRNA(Pro) (R03661, EC 6.1.1.15). Catalysed by prolyl-tRNA synthetase: YPN_2931.
L-Serine => L-Seryl-tRNA(Ser). ATP + L-Serine + tRNA(Ser) <=> AMP + Diphosphate + L-Seryl-tRNA(Ser) (R03662, EC 6.1.1.11). Catalysed by seryl-tRNA synthetase: YPN_2601.
L-Threonine => L-Threonyl-tRNA(Thr). ATP + L-Threonine + tRNA(Thr) <=> AMP + Diphosphate + L-Threonyl-tRNA(Thr) (R03663, EC 6.1.1.3). Catalysed by threonyl-tRNA synthetase: YPN_1888.
L-Tryptophan => L-Tryptophanyl-tRNA(Trp). ATP + L-Tryptophan + tRNA(Trp) <=> AMP + Diphosphate + L-Tryptophanyl-tRNA(Trp) (R03664, EC 6.1.1.2). Catalysed by tryptophanyl-tRNA synthetase: YPN_3908.
L-Valine => L-Valyl-tRNA(Val). ATP + L-Valine + tRNA(Val) <=> AMP + Diphosphate + L-Valyl-tRNA(Val) (R03665, EC 6.1.1.9). Catalysed by valyl-tRNA synthetase: YPN_0645.
L-Aspartate => L-Aspartyl-tRNA(Asp). tRNA(Asp) + L-Aspartate + ATP <=> L-Aspartyl-tRNA(Asp) + Diphosphate + AMP (R05577, EC 6.1.1.12). Catalysed by aspartyl-tRNA synthetase: YPN_1530.
L-Glutamate => L-Glutamyl-tRNA(Glu). tRNA(Glu) + L-Glutamate + ATP <=> L-Glutamyl-tRNA(Glu) + Diphosphate + AMP (R05578, EC 6.1.1.17). Catalysed by glutamyl-tRNA synthetase: YPN_1398.
L-Serine => L-Seryl-tRNA(Sec). ATP + L-Serine + tRNA(Sec) <=> AMP + Diphosphate + L-Seryl-tRNA(Sec) (R08218, EC 6.1.1.11). Catalysed by seryl-tRNA synthetase: YPN_2601.
L-Seryl-tRNA(Sec) => L-Selenocysteinyl-tRNA(Sec). L-Seryl-tRNA(Sec) + Selenophosphoric acid <=> L-Selenocysteinyl-tRNA(Sec) + Orthophosphate (R08219, EC 2.9.1.1). Catalysed by L-seryl-tRNA(Ser) seleniumtransferase: YPN_3701.

Other genes on the map:
YPN_r019: tRNA-Ala [K14218]
YPN_r043: tRNA-Ala [K14218]
YPN_r055: tRNA-Ala [K14218]
YPN_r056: tRNA-Ala [K14218]
YPN_r013: tRNA-Arg [K14219]
YPN_r038: tRNA-Arg [K14219]
YPN_r039: tRNA-Arg [K14219]
YPN_r040: tRNA-Arg [K14219]
YPN_r047: tRNA-Arg [K14219]
YPN_r067: tRNA-Arg [K14219]
YPN_r074: tRNA-Asn [K14220]
YPN_r075: tRNA-Asn [K14220]
YPN_r011: tRNA-Asp [K14221]
YPN_r085: tRNA-Asp [K14221]
YPN_r086: tRNA-Asp [K14221]
YPN_r069: tRNA-Cys [K14222]
YPN_r048: tRNA-Gln [K14223]
YPN_r050: tRNA-Gln [K14223]
YPN_r051: tRNA-Gln [K14223]
YPN_r002: tRNA-Glu [K14224]
YPN_r008: tRNA-Glu [K14224]
YPN_r027: tRNA-Glu [K14224]
YPN_r089: tRNA-Glu [K14224]
YPN_r104: tRNA-Glu [K14224]
YPN_r024: tRNA-Gly [K14225]
YPN_r070: tRNA-Gly [K14225]
YPN_r094: tRNA-Gly [K14225]
YPN_r099: tRNA-Gly [K14225]
YPN_r100: tRNA-Gly [K14225]
YPN_r014: tRNA-His [K14226]
YPN_r018: tRNA-Ile [K14227]
YPN_r042: tRNA-Ile [K14227]
YPN_r015: tRNA-Leu [K14228]
YPN_r032: tRNA-Leu [K14228]
YPN_r036: tRNA-Leu [K14228]
YPN_r052: tRNA-Leu [K14228]
YPN_r068: tRNA-Leu [K14228]
YPN_r098: tRNA-Leu [K14228]
YPN_r060: tRNA-Lys [K14229]
YPN_r071: tRNA-Lys [K14229]
YPN_r081: pseudogene [K14229]
YPN_r082: tRNA-Lys [K14229]
YPN_r083: tRNA-Lys [K14229]
YPN_r033: tRNA-Met [K14230]
YPN_r049: tRNA-Met [K14230]
YPN_r053: tRNA-Met [K14230]
YPN_r092: tRNA-Met [K14230]
YPN_r093: tRNA-Met [K14230]
YPN_r097: tRNA-Met [K14230]
YPN_r096: tRNA-Phe [K14231]
YPN_r101: tRNA-Phe [K14231]
YPN_r016: tRNA-Pro [K14232]
YPN_r077: tRNA-Pro [K14232]
YPN_r107: tRNA-Pro [K14232]
YPN_r037: tRNA-Ser [K14233]
YPN_r061: tRNA-Ser [K14233]
YPN_r062: tRNA-Ser [K14233]
YPN_r076: tRNA-Ser [K14233]
YPN_r079: tRNA-Ser [K14233]
YPN_r005: tRNA-Thr [K14234]
YPN_r022: tRNA-Thr [K14234]
YPN_r025: tRNA-Thr [K14234]
YPN_r078: tRNA-Thr [K14234]
YPN_r012: tRNA-Trp [K14235]
YPN_r023: tRNA-Tyr [K14236]
YPN_r063: tRNA-Tyr [K14236]
YPN_r057: tRNA-Val [K14237]
YPN_r058: tRNA-Val [K14237]
YPN_r059: tRNA-Val [K14237]
YPN_r064: tRNA-Val [K14237]
YPN_r065: tRNA-Val [K14237]
YPN_r108: tRNA-Sec [K14238]
